Lactobacillus farciminis KCTC 3681 (Tjmoutinho/Lactobacillus): Starch and sucrose metabolism
Organism: Companilactobacillus farciminis KCTC 3681 = DSM 20184
10 reactions and 16 genes.
The model file names no subsystems; reactions are grouped by the subsystem or pathway that their identifiers have in BiGG, VMH, KEGG or MetaCyc, so a group may be only a fragment of its pathway.

1. alpha,alpha-Trehalose:orthophosphate beta-D-glucosyltransferase, EC 2.4.1.64
   Phosphate + TRHL <=> D-Glucose + beta-D-Glucose 1-phosphate  (cytosol)
   Genes: (936140_._3_._peg_._1261 or 936140_._3_._peg_._2432) and 936140_._3_._peg_._2432

2. Maltose:phosphate 1-beta-D-glucosyltransferase, EC 2.4.1.8
   Phosphate + Maltose <=> D-Glucose + beta-D-Glucose 1-phosphate  (cytosol)
   Genes: (936140_._3_._peg_._1261 or 936140_._3_._peg_._2432) and 936140_._3_._peg_._2432

3. alpha,alpha-Trehalose-6-phosphate phosphoglucohydrolase, EC 3.2.1.122, 3.2.1.93
   H2O + Trehalose 6-phosphate <=> D-Glucose + D-glucose-6-phosphate  (cytosol)
   Genes: 936140_._3_._peg_._365

4. Maltodextrin glucosidase (maltotriose), EC 2.4.1.8, 3.2.1.20
   H2O + Amylotriose <=> D-Glucose + Maltose  (cytosol)
   Genes: 936140_._3_._peg_._120 or 936140_._3_._peg_._1251 or 936140_._3_._peg_._1254 or 936140_._3_._peg_._132

5. maltose glucohydrolase, EC 3.2.1.20
   H2O + Maltose => 2 D-Glucose  (cytosol)
   Genes: 936140_._3_._peg_._120 or 936140_._3_._peg_._1251 or 936140_._3_._peg_._1254 or 936140_._3_._peg_._132

6. beta-D-Glucose 1-phosphate 1,6-phosphomutase, EC 5.4.2.6
   beta-D-Glucose 1-phosphate <=> beta-D-Glucose 6-phosphate  (cytosol)
   Genes: 936140_._3_._peg_._1262 or 936140_._3_._peg_._1262

7. cellobiose glucohydrolase, EC 3.2.1.21
   H2O + CELB => 2 beta-D-Glucose  (cytosol)
   Genes: 936140_._3_._peg_._127 or 936140_._3_._peg_._1857

8. 3-phospho-D-glyceroyl-phosphate:alpha-D-glucose-1-phosphate 6-phosphotransferase, EC 2.7.1.106
   H+ + Glucose-1-phosphate + 1,3-Bisphospho-D-glycerate <=> 3-Phosphoglycerate + alpha-D-glucose-1,6-biphosphate  (cytosol)
   Genes: 936140_._3_._peg_._1531 or 936140_._3_._peg_._865

9. Maltose-6'-phosphate 6-phosphoglucohydrolase, EC 3.2.1.122
   H2O + maltose-6-phosphate => D-Glucose + D-glucose-6-phosphate  (cytosol)
   Genes: 936140_._3_._peg_._128 or 936140_._3_._peg_._1303 or 936140_._3_._peg_._1306 or 936140_._3_._peg_._136

10. cellobiose glucohydrolase, EC 3.2.1.21, 3.2.1.74
   H2O + CELB => 2 D-Glucose  (cytosol)
   Genes: 936140_._3_._peg_._127 or 936140_._3_._peg_._1857